AGORA2 Lactobacillus paracasei UW1: Inositol phosphate metabolism
Organism: Lactobacillus paracasei UW1
10 reactions and 11 genes.
Reactions are grouped by the subsystem they have in other AGORA2 strains.

reaction | equation | compartment | EC | gene rule | PMID
ATP:1D-Myo-Inositol-1, 3, 4, 6-Tetrakisphosphate 5-Phosphotransferase | ATP + myo-inositol 1,3,4,6-tetrakisphosphate(8-) -> ADP + H+ + myo-inositol 1,3,4,5,6-pentakisphosphate(10-) | cytoplasm | 2.7.1.140 | LCAUW1_RS10230 or WP_003597833.1 | -
Myo-Inositol 1-Phosphatase | H2O + 1D-myo-inositol 1-phosphate(2-) -> myo-inositol + phosphate | cytoplasm | 3.1.3.25 | WP_003598574.1 or LCAUW1_RS07310 | -
inositol 2 dehydrogenase | myo-inositol + NAD+ -> 2-Inosose + H+ + NADH | cytoplasm | 1.1.1.18 | LCAUW1_RS12050 or WP_003597209.1 | -
2-Inosose dehydratase | 2-Inosose -> D-2,3-Diketo 4-deoxy-epi-inositol + H2O | cytoplasm | 4.2.1.44 | LCAUW1_RS12045 | -
D-2,3-Diketo 4-deoxy-epi-inositol dehydratase | D-2,3-Diketo 4-deoxy-epi-inositol + H2O -> 2-deoxy-5-keto-D-gluconic acid + H+ | cytoplasm | 3.7.1 | LCAUW1_RS12055 | -
5-deoxy-glucuronate isomerase (EC 5.3.1.-) | 5-Deoxy glucuronic acid <-> 2-deoxy-5-keto-D-gluconic acid | cytoplasm | 5.3.1.30 | LCAUW1_RS12065 or WP_003597204.1 | -
2-Deoxy-5-Keto-D-gluconate kinase | ATP + 2-deoxy-5-keto-D-gluconic acid -> ADP + 6-phosphonato-5-dehydro-2-deoxy-D-gluconate(3-) + H+ | cytoplasm | 2.7.1.92 | LCAUW1_RS12060 and (WP_003597204.1 or LCAUW1_RS12065) | -
D-2,3-Dikety 4-deoxy-epi-inisitol dehydratase | D-2,3-Diketo 4-deoxy-epi-inositol + H2O -> 5-Deoxy glucuronic acid + H+ | cytoplasm | 3.7.1.22 | LCAUW1_RS12055 | -
Myo-Inositol 3-Phosphatase | H2O + 1D-myo-inositol 3-phosphate(2-) -> myo-inositol + phosphate | cytoplasm | 3.1.3.25 | WP_003598574.1 or LCAUW1_RS07310 | -
Myo-Inositol 4-Phosphatase | H2O + 1D-myo-inositol 4-phosphate(2-) -> myo-inositol + phosphate | cytoplasm | 3.1.3.25 | LCAUW1_RS07310 or WP_003598574.1 | -